# ABC transporters - Bibersteinia trehalosi USDA-ARS-USMARC-192
KEGG pathway bto02010
Organism: Bibersteinia trehalosi USDA-ARS-USMARC-192 (Prokaryotes > Bacteria > other Gammaproteobacteria > Bibersteinia)
Genes are placed on KEGG's reference pathway by orthology. The organism may not use every step.
Class: Environmental Information Processing > Membrane transport

Interactions and regulation (reference wiring, genes placed by orthology)
* Capsular polysaccharide is linked to the complex of WQG_4180 [kpsM] + WQG_4170 [kpsT] + WQG_4190 [kpsE] (relation type not given).
* Lipopolysaccharide is linked to the complex of WQG_19280 [wzt] + WQG_19290 [wzm] (relation type not given).
* 4-Amino-5-hydroxymethyl-2-methylpyrimidine/N-Formyl-4-amino-5-aminomethyl-2-methylpyrimidine is linked to the complex of WQG_10620 [thiZ] + WQG_10610 [thiX] + WQG_10600 [thiY] (relation type not given).
* L-Arginine is linked to the complex of WQG_15770 [artP] + WQG_15750 [artQ] + WQG_15740 [artM] + WQG_15760 [artI] (relation type not given).
* Spermidine/Putrescine is linked to the complex of WQG_7230 [potA] + WQG_7220 [potB] + WQG_7210 [potC] + WQG_9680 [potD]/WQG_19760 [potD] (relation type not given).
* Thiamine is linked to the complex of WQG_4710 [thiQ] + WQG_4700 [thiP] + WQG_17750 [thiB] (relation type not given).
* Fe3+ is linked to the complex of WQG_6210 [afuC] group (WQG_6210 [afuC], WQG_19690 [afuC], WQG_80 [afuC], WQG_100 [afuC]) + WQG_6220 [afuB]/WQG_19680 [afuB]/WQG_90 [afuB] + WQG_6230 [afuA] group (WQG_6230 [afuA], WQG_19670 [afuA], WQG_4520 [afuA], WQG_70 [afuA]) (relation type not given).
* Molybdate is linked to the complex of WQG_18170 [modF] + WQG_9120 [modC] + WQG_9110 [modB] + WQG_9100 [modA] (relation type not given).
* L-Cystine is linked to the complex of WQG_21190 [tcyC] + WQG_21200 [tcyB] + WQG_19620 [tcyA] (relation type not given).
* Lipoprotein is linked to the complex of WQG_14850 [lolD] + WQG_16230 [lolC_E_F]/WQG_14840 [lolC_E_F] (relation type not given).
* Lipopolysaccharide is linked to the complex of WQG_9260 [lptB] + WQG_15970 [lptG] + WQG_15960 [lptF] (relation type not given).
* Heme is linked to the complex of WQG_7570 [ccmA] + WQG_7580 [ccmB] + WQG_7590 [ccmC] (relation type not given).
* Maltose/Maltodextrin is linked to the complex of WQG_5240 [malK] + WQG_5270 [malG] + WQG_5260 [malF] + WQG_5250 [malE] (relation type not given).
* Galactose oligosaccharide/Cyclomaltodextrin/Maltodextrin is linked to WQG_5240 [malK] (relation type not given).
* L-Valine/L-Leucine/L-Isoleucine is linked to WQG_11670 [livK] (relation type not given).
* Mannitol/D-Sorbitol is linked to WQG_5240 [malK] (relation type not given).
* D-Methionine is linked to the complex of WQG_14700 [metN] + WQG_14710 [metI] + WQG_14720 [metQ]/WQG_14730 [metQ] (relation type not given).
* Oligopeptide is linked to the complex of WQG_14930 [oppF] + WQG_14940 [oppC] + WQG_14950 [oppB] + WQG_14960 [oppA] (relation type not given).
* Dipeptide/Heme/5-Aminolevulinate is linked to the complex of WQG_6300 [dppF] + WQG_6320 [dppD] + WQG_6330 [dppC] + WQG_6340 [dppB] + WQG_5170 [dppA]/WQG_6350 [dppA]/WQG_6370 [dppA] (relation type not given).
* alpha,alpha-Trehalose/Maltose is linked to WQG_5240 [malK] (relation type not given).
* Phospholipid is linked to the complex of WQG_16820 [mlaF] + WQG_16810 [mlaE] + WQG_16790 [mlaC] + WQG_16800 [mlaD] + WQG_16780 [mlaB] (relation type not given).
* Fe(III)hydroxamate is linked to the complex of WQG_19790 [fhuD] + WQG_19800 [fhuB] + WQG_19780 [fhuC] (relation type not given).
* Zinc cation is linked to the complex of WQG_10110 [znuC] + WQG_10100 [znuB] + WQG_4380 [znuA] (relation type not given).
* Fe2+/Manganese is linked to the complex of WQG_15310 [sitB] + WQG_15290 [sitD] + WQG_15300 [sitC] + WQG_15320 [sitA] (relation type not given).
* Methyl beta-D-galactoside is linked to WQG_10070 [mglB] (relation type not given).
* AI-2/D-Ribose/D-Xylose is linked to the complex of WQG_570 [rbsA] + WQG_590 [rbsC] + WQG_600 [rbsB] (relation type not given).
* Biotin is linked to WQG_3270 [bioY] (relation type not given).
* Biotin is linked to WQG_3270 [bioY] (relation type not given).
* myo-Inositol is linked to the complex of WQG_22410 [iatA] + WQG_22420 [iatP] + WQG_22400 [ibpA] (relation type not given).

Genes
* WQG_10600: thiamine biosynthesis protein [K15598]
* WQG_10610: ABC transporter permease protein [K15599]
* WQG_10620: ABC transporter ATP-binding protein [K15600]
* WQG_9100: Molybdate-binding periplasmic protein [K02020]
* WQG_9110: Molybdenum transport system permease protein modB [K02018]
* WQG_9120: Molybdenum import ATP-binding protein ModC [K02017; EC 7.3.2.5]
* WQG_18170: ModF protein [K05776]
* WQG_6230: FbpA [K02012]
* WQG_19670: hypothetical protein [K02012]
* WQG_4520: Thiamine transporter substrate binding subunit [K02012]
* WQG_70: Extracellular solute-binding protein family 1 [K02012]
* WQG_6220: Binding-protein-dependent transport system inner membrane component [K02011]
* WQG_19680: Ferric transport system permease protein fbpB [K02011]
* WQG_90: Binding-protein-dependent transport system inner membrane component [K02011]
* WQG_6210: ABC transporter protein [K02010; EC 7.2.2.7]
* WQG_19690: Fe(3+) ions import ATP-binding protein FbpC [K02010; EC 7.2.2.7]
* WQG_80: ABC transporter protein [K02010; EC 7.2.2.7]
* WQG_100: ABC transporter protein [K02010; EC 7.2.2.7]
* WQG_17750: Thiamine-binding periplasmic protein [K02064]
* WQG_4700: Thiamine transport system permease protein ThiP [K02063]
* WQG_4710: Thiamine import ATP-binding protein ThiQ [K02062; EC 7.6.2.15]
* WQG_9680: Spermidine/putrescine-binding periplasmic protein 1 [K11069]
* WQG_19760: Spermidine/putrescine-binding periplasmic protein 2 [K11069]
* WQG_7210: Spermidine/putrescine transport system permease protein PotC [K11070]
* WQG_7220: Spermidine/putrescine transport system permease protein PotB [K11071]
* WQG_7230: Spermidine/putrescine import ATP-binding protein PotA [K11072; EC 7.6.2.11]
* WQG_5250: Maltose-binding periplasmic protein [K10108]
* WQG_5260: MalF protein [K10109]
* WQG_5270: Maltose transport system permease protein malG [K10110]
* WQG_5240: Maltose/maltodextrin import ATP-binding protein MalK [K10111; EC 7.5.2.-]
* WQG_16790: ABC-type transport system involved in resistance to organic solvent [K07323]
* WQG_16800: ABC-type transport system involved in resistance to organic solvent [K02067]
* WQG_16810: ABC transporter permease protein [K02066]
* WQG_16780: NTP binding protein (Contains STAS domain) [K07122]
* WQG_16820: ABC transporter ATP-binding protein [K02065]
* WQG_600: D-ribose-binding periplasmic protein [K10439]
* WQG_590: Ribose transport system permease protein rbsC [K10440]
* WQG_570: Ribose import ATP-binding protein RbsA [K10441; EC 7.5.2.7]
* WQG_560: D-ribose pyranase [K06726; EC 5.4.99.62]
* WQG_10070: D-galactose-binding periplasmic protein [K10540]
* WQG_22400: Periplasmic binding protein/LacI transcriptional regulator [K17208]
* WQG_22420: Inner-membrane translocator [K17209]
* WQG_22410: ABC transporter protein [K17210]
* WQG_15760: ABC transporter arginine-binding protein [K09997]
* WQG_15740: Arginine ABC transporter permease protein ArtM [K09998]
* WQG_15750: Arginine ABC transporter permease protein ArtQ [K09999]
* WQG_15770: Arginine transport ATP-binding protein ArtP [K10000; EC 7.4.2.1]
* WQG_19620: Amino acid ABC transporter, periplasmic amino acid-binding protein [K02424]
* WQG_21200: L-cystine transport system permease protein tcyB [K10009]
* WQG_21190: amino-acid ABC transporter ATP-binding protein [K10010; EC 7.4.2.1]
* WQG_11670: bifunctional amino acid-binding protein/DNA-binding protein [K01999]
* WQG_14720: Outer membrane lipoprotein 1 [K02073]
* WQG_14730: Outer membrane lipoprotein 1 [K02073]
* WQG_14710: D-methionine transport system permease protein metI [K02072]
* WQG_14700: Methionine import ATP-binding protein MetN [K02071]
* WQG_14960: Periplasmic oligopeptide-binding protein [K15580]
* WQG_14950: ABC-type oligopeptide transport system [K15581]
* WQG_14940: Binding-protein-dependent transport system inner membrane component [K15582]
* WQG_14930: ABC transporter, ATP-binding protein [K10823, K15583]
* WQG_5170: Heme-binding protein A [K12368]
* WQG_6350: Periplasmic dipeptide transport protein [K12368]
* WQG_6370: Periplasmic dipeptide transport protein [K12368]
* WQG_6340: Dipeptide transport system permease protein dppB [K12369]
* WQG_6330: Dipeptide transport system permease protein dppC [K12370]
* WQG_6320: Dipeptide transport ATP-binding protein DppD [K12371]
* WQG_6300: Dipeptide transport ATP-binding protein DppF [K12372]
* WQG_11830: Peptide transport periplasmic protein SapA [K19226]
* WQG_11820: Peptide transport system permease protein SapB [K19227]
* WQG_11810: Binding-protein-dependent transport system inner membrane component [K19228]
* WQG_11800: Peptide transport system ATP-binding protein SapD [K19229]
* WQG_7650: Peptide transport system ATP-binding protein SapF [K19230]
* WQG_19790: ABC-type Fe3+-hydroxamate transport system, periplasmic component [K23227]
* WQG_19800: Transport system permease protein [K23228]
* WQG_19780: ABC transporter protein [K10829; EC 7.2.2.16]
* WQG_4380: High-affinity zinc uptake system protein znuA [K09815]
* WQG_10100: High-affinity zinc uptake system membrane protein znuB [K09816]
* WQG_10110: Zinc import ATP-binding protein ZnuC [K09817; EC 7.2.2.20]
* WQG_15320: Periplasmic chelated iron-binding protein yfeA [K11604]
* WQG_15300: iron transport system membrane protein [K11605]
* WQG_15290: Chelated iron transport system membrane protein yfeD [K11606]
* WQG_15310: iron transport system ATP-binding protein [K11607]
* WQG_3270: Biotin biosynthesis protein BioY [K03523]
* WQG_4190: HexC [K10107]
* WQG_4180: Capsule polysaccharide export inner-membrane protein BexB [K09688]
* WQG_4170: ATP-binding protein BexA [K09689; EC 7.6.2.12]
* WQG_19290: ABC transporter integral membrane subunit [K09690]
* WQG_19280: ABC transporter ATP binding subunit [K09691; EC 7.5.2.14]
* WQG_16230: Lipoprotein-releasing system transmembrane protein lolC [K09808]
* WQG_14840: Lipoprotein-releasing system transmembrane protein lolC [K09808]
* WQG_14850: Lipoprotein releasing system, ATP-binding protein [K09810; EC 7.6.2.-]
* WQG_7600: Heme exporter protein D [K02196]
* WQG_7590: CcmC [K02195]
* WQG_7580: Heme exporter protein B [K02194]
* WQG_7570: Cytochrome c biogenesis ATP-binding export protein CcmA [K02193; EC 7.6.2.5]
* WQG_15960: Lipopolysaccharide export system permease protein lptF [K07091]
* WQG_15970: Lipopolysaccharide export system permease protein lptG [K11720]
* WQG_9260: Lipopolysaccharide export system ATP-binding protein LptB [K06861; EC 7.5.2.5]
* WQG_19820: Cell division protein FtsX [K09811]
* WQG_19830: Cell division ATP-binding protein FtsE [K09812]
* WQG_14440: Lipid A export ATP-binding/permease protein MsbA [K11085; EC 7.5.2.6]
* WQG_16260: Alpha-hemolysin translocation ATP-binding protein HlyB [K11004]
* WQG_18810: ABC transporter ATP-binding protein [K18893]
* WQG_3790: LapA secretion ATP-binding protein [K12541]
* WQG_10480: ABC transporter, CydDC cysteine exporter [K16012]
* WQG_10470: ABC transporter, ATP-binding subunit [K16013]
* WQG_12810: Macrolide export ATP-binding/permease protein MacB [K05685; EC 7.6.2.-]
* WQG_1100: Macrolide efflux protein [K18231]
* WQG_13950: ABC transporter domain protein [K02471]
* WQG_5690: ABC transporter domain protein [K02471]
